Glycine and Serine Metabolism in an organism or community that the file does not name
Subsystem of SRR9220536.asm1 (Gibbons-Lab/2021_microbiome_course_data), a genome-scale metabolic model of an organism or community that the file does not name. It holds 17 reactions and 28 genes.
The model file names no subsystems; reactions are grouped by the subsystem or pathway that their identifiers have in BiGG, VMH, KEGG or MetaCyc, so a group may be only a fragment of its pathway.

1. 4-hydroxy-L-threonine aldolase (4HTHRA)
   4-Hydroxy-L-threonine <=> Glycolaldehyde + Glycine  (cytosol)
   Genes: k141_208_75

2. Glycine hydroxymethyltransferase, reversible (GHMT2r), EC 2.1.2.1
   L-Serine + 5,6,7,8-Tetrahydrofolate <=> Glycine + H2O + 5,10-Methylenetetrahydrofolate  (cytosol)
   Genes: k141_178_24 or k141_3_103
   Rhea 15481, 15482; KEGG R00945; MetaNetX MNXR100142

3. Glycine C-acetyltransferase (GLYAT), EC 2.3.1.29, 2.3.1.37
   Acetyl-CoA + Glycine <=> L-2-Amino-3-oxobutanoate + CoA  (cytosol)
   Genes: k141_120_37
   Rhea 20736, 20737; KEGG R00371; MetaNetX MNXR100313

4. (S)-alpha-hydroxyglutarate dehydrogenase (AHGDx), EC 1.1.1.272, 1.1.1.399
   (S)-2-Hydroxyglutarate + NAD+ <=> 2-Oxoglutarate + H+ + NADH  (cytosol)
   Genes: k141_137_74
   MetaNetX MNXR95630

5. D-serine dehydrogenase (DSERDHr)
   NADP+ + D-Serine <=> 2-Aminomalonate semialdehyde + H+ + NADPH  (cytosol)
   Genes: k141_106_8
   Rhea 30107, 30108; MetaNetX MNXR97797

6. L-serine dehydrogenase (LSERDHr), EC 1.1.1.276
   NADP+ + L-Serine <=> 2-Aminomalonate semialdehyde + H+ + NADPH  (cytosol)
   Genes: k141_106_8
   Rhea 21596, 21597; KEGG R06126; MetaNetX MNXR101242

7. Glycerate kinase (GLYCK2), EC 2.7.1.165, 2.7.1.31
   ATP + (R)-Glycerate => D-Glycerate 2-phosphate + ADP + H+  (cytosol)
   Genes: k141_137_223 or k141_141_3 or k141_155_109
   Rhea 27377, 27378; KEGG R08572; MetaNetX MNXR100329

8. Homoserine dehydrogenase  NADH   irreversible (HSDxi), EC 1.1.1.3
   L-Aspartate 4-semialdehyde + H+ + NADH => L-Homoserine + NAD+  (cytosol)
   Genes: k141_172_109
   Rhea 15757, 15758; KEGG R01773; MetaNetX MNXR100735

9. Phosphoglycerate dehydrogenase (PGCD), EC 1.1.1.95
   3-Phospho-D-glycerate + NAD+ => 3-Phosphohydroxypyruvate + H+ + NADH  (cytosol)
   Genes: k141_130_8 or k141_137_74
   Rhea 12641, 12642; KEGG R01513; MetaNetX MNXR102527

10. Phosphoserine transaminase (PSERT), EC 2.6.1.52
   3-Phosphohydroxypyruvate + L-Glutamate => 2-Oxoglutarate + O-Phospho-L-serine  (cytosol)
   Genes: k141_208_109
   Rhea 14329, 14330; KEGG R04173; MetaNetX MNXR103225

11. Phosphoserine phosphatase (L-serine) (PSP_L), EC 3.1.3.3
   H2O + O-Phospho-L-serine => Phosphate + L-Serine  (cytosol)
   Genes: k141_105_149 or k141_52_158
   Rhea 21208, 21209; KEGG R00582; MetaNetX MNXR103260

12. L-serine deaminase (SERD_L), EC 4.3.1.15, 4.3.1.17, 4.3.1.19
   L-Serine => Ammonium + Pyruvate  (cytosol)
   Genes: k141_111_43 or k141_137_201 or k141_155_104 or k141_155_99 or k141_177_72 or k141_65_202 or (k141_137_201 and k141_65_202)
   Rhea 19169, 19170; KEGG R00220, R00223; MetaNetX MNXR104339

13. Phospho-L-serine phosphatase (periplasmic) (PSP_Lpp), EC 3.1.3.3
   H2O + O-Phospho-L-serine => Phosphate + L-Serine  (periplasm)
   Genes: k141_115_50 or k141_192_111
   Rhea 21208, 21209; KEGG R00582; MetaNetX MNXR103260

14. Sarcosine oxidase (SARCOX), EC 1.5.3.1
   H2O + O2 + Sarcosine => Formaldehyde + Glycine + Hydrogen peroxide  (cytosol)
   Genes: k141_176_26 or k141_178_27
   Rhea 13313, 13314; KEGG R00610; MetaNetX MNXR104272

15. D-serine deaminase (SERD_D), EC 4.3.1.18
   D-Serine => Ammonium + Pyruvate  (cytosol)
   Genes: k141_169_123 or k141_65_202
   Rhea 13977, 13978; KEGG R00221; MetaNetX MNXR104338

16. S-2-hydroxyglutarate oxidase (SHGO)
   (S)-2-Hydroxyglutarate + O2 => 2-Oxoglutarate + Hydrogen peroxide  (cytosol)
   Genes: k141_137_338

17. L-threonine dehydrogenase (THRD), EC 1.1.1.103
   NAD+ + L-Threonine => L-2-Amino-3-oxobutanoate + H+ + NADH  (cytosol)
   Genes: k141_120_38 or k141_130_45
   Rhea 13161, 13162; KEGG R01465; MetaNetX MNXR103402